One subsystem of Lactobacillus collinoides DSM 20515 = JCM 1123 (Tjmoutinho/Lactobacillus), a genome-scale metabolic model of Secundilactobacillus collinoides DSM 20515 = JCM 1123: 18 reactions and 23 genes.
The model file names no subsystems; reactions are grouped by the subsystem or pathway that their identifiers have in BiGG, VMH, KEGG or MetaCyc, so a group may be only a fragment of its pathway.

reaction | equation | compartment | EC | gene rule | PMID
acetyl-CoA:L-serine O-acetyltransferase | Acetyl-CoA + L-Serine -> CoA + O-Acetyl-L-serine | cytosol | 2.3.1.30 | 1423733_._4_._peg_._1856 | -
Methylthioadenosine methylthioribohydrolase | H2O + 5-Methylthioadenosine <-> Adenine + 5-Methylthio-D-ribose | cytosol | 3.2.2.16, 3.2.2.9 | 1423733_._4_._peg_._2250 and 1423733_._4_._peg_._2250 | -
S-Adenosyl-L-homocysteine homocysteinylribohydrolase | H2O + S-Adenosyl-homocysteine <-> Adenine + S-Ribosylhomocysteine | cytosol | 3.2.2.9 | 1423733_._4_._peg_._2250 and 1423733_._4_._peg_._2250 | -
L-Cysteine hydrogen-sulfide-lyase (deaminating; pyruvate-forming) | H2O + L-Cysteine -> NH3 + Pyruvate + H+ + H2S | cytosol | 4.1.99.1, 4.4.1.1, 4.4.1.28 | (1423733_._4_._peg_._1145 or 1423733_._4_._peg_._1857) or 1423733_._4_._peg_._3050 | -
D-cysteine sulfide-lyase (deaminating; pyruvate-forming) | H2O + D-Cysteine <-> NH3 + Pyruvate + H+ + H2S | cytosol | 4.4.1.15 | 1423733_._4_._peg_._164 | -
O4-succinyl-L-homoserine:hydrogen sulfide S-(3-amino-3-carboxypropyl)transferase | H2S + O-Succinyl-L-homoserine -> Succinate + Homocysteine | cytosol | 2.5.1.-, 2.5.1.48 | 1423733_._4_._peg_._1041 or 1423733_._4_._peg_._1147 | -
S-Adenosyl-L-methionine:L-homocysteine S-methyltransferase | S-Adenosyl-L-methionine + Homocysteine <-> S-Adenosyl-homocysteine + L-Methionine + H+ | cytosol | 2.1.1.10 | 1423733_._4_._peg_._1235 | -
5-Methyltetrahydropteroyltri-L-glutamate:L-homocysteine S-methyltransferase | Homocysteine + 5-Methyltetrahydropteroyltri-L-glutamate <-> L-Methionine + Tetrahydropteroyltri-L-glutamate | cytosol | 2.1.1.14 | 1423733_._4_._peg_._1246 or 1423733_._4_._peg_._1747 or 1423733_._4_._peg_._1748 | -
ATP:L-methionine S-adenosyltransferase | H2O + ATP + L-Methionine -> Phosphate + PPi + S-Adenosyl-L-methionine + H+ | cytosol | 2.5.1.6 | 1423733_._4_._peg_._351 | -
2-keto-4-methylthiobutyrate transamination | L-Glutamate + 4-methylthio 2-oxobutyrate <-> 2-Oxoglutarate + L-Methionine | cytosol | 2.6.1.5, 2.6.1.57 | 1423733_._4_._peg_._1111 or 1423733_._4_._peg_._2556 | -
5-Methyltetrahydrofolate:L-homocysteine S-methyltransferase | Homocysteine + 5-Methyltetrahydrofolate <-> L-Methionine + Tetrahydrofolate | cytosol | 2.1.1.13 | 1423733_._4_._peg_._1855 | -
O-acetyl-L-homoserine:hydrogen sulfide S-(3-amino-3-carboxypropyl)transferase | H2S + O-Acetyl-L-homoserine -> Acetate + Homocysteine | cytosol | 2.5.1.49, 4.2.99.10 | 1423733_._4_._peg_._1041 or 1423733_._4_._peg_._1147 | -
O-Acetyl-L-homoserine succinate-lyase (adding cysteine) | L-Cysteine + O-Acetyl-L-homoserine <-> Acetate + H+ + Cystathionine | cytosol | 2.5.1.48 | 1423733_._4_._peg_._3049 | -
Acetyl-CoA:L-homoserine O-acetyltransferase | Acetyl-CoA + L-Homoserine -> CoA + O-Acetyl-L-homoserine | cytosol | 2.3.1.31 | 1423733_._4_._peg_._1726 | -
O-acetyl-L-homoserine acetate-lyase (L-homocysteine forming) | H2S2O3 + O-Acetyl-L-homoserine + trdrd -> Acetate + H+ + Sulfite + Homocysteine + trdox | cytosol | - | 1423733_._4_._peg_._1041 or 1423733_._4_._peg_._1147 | -
3-Mercaptolactate:NAD+ oxidoreductase | NAD + 3-Mercaptolactate <-> NADH + H+ + Mercaptopyruvate | cytosol | 1.1.1.27 | 1423733_._4_._peg_._2606 or 1423733_._4_._peg_._3230 or 1423733_._4_._peg_._3255 or 1423733_._4_._peg_._932 | -
Succinyl-CoA:L-homoserine O-succinyltransferase | Succinyl-CoA + L-Homoserine -> CoA + O-Succinyl-L-homoserine | cytosol | 2.3.1.46 | 1423733_._4_._peg_._19 | -
O-Succinyl-L-homoserine succinate-lyase (deaminating; 2-oxobutanoate-forming) | H2O + O-Succinyl-L-homoserine -> NH3 + Succinate + H+ + 2-Oxobutyrate | cytosol | 2.5.1.48, 4.3.1.- | 1423733_._4_._peg_._3049 | -

Subsystem: Cysteine and methionine metabolism